Path2Models BMID000000142768: Aflatoxin biosynthesis
Organism: Chlamydia trachomatis L1/1322/p2
1 reaction and 4 genes.
The model assigns no subsystems; reactions are grouped by the KEGG pathway of their KEGG reaction, so a group may be only a fragment of its pathway. Arrows are two-way because the pipeline did not curate directions.

- H(+) + malonyl-CoA(5-) + ADP + phosphate <=> acetyl-CoA(4-) + ATP + bicarbonate in the intracellular. Acetyl-CoA:carbon-dioxide ligase (ADP-forming) (EC 6.4.1.2), encoded by L11322_00125 or L11322_00126 or L11322_00271 or L11322_00299.